coenzyme A biosynthesis I (prokaryotic) in an organism or community that the file does not name
Subsystem of GCA_010669225.1 (dienerlab/2026_strain_course), a genome-scale metabolic model of an organism or community that the file does not name. It holds 3 reactions and 1 gene.

1. (R)-4'-Phosphopantothenate:L-cysteine ligase, EC 6.3.2.5
   CTP + L-Cysteine + 4-phosphopantothenate → PPi + 2 H+ + CMP + (R)-4'-Phosphopantothenoyl-L-cysteine  (cytosol)
   Genes: CP048627_1_1305
   KEGG R04231; MetaNetX MNXR103119

2. N-[(R)-4'-Phosphopantothenoyl]-L-cysteine carboxy-lyase, EC 4.1.1.36
   H+ + (R)-4'-Phosphopantothenoyl-L-cysteine → CO2 + Phosphopantetheine  (cytosol)
   Genes: CP048627_1_1305
   KEGG R03269; MetaNetX MNXR103098

3. (R)-4'-Phosphopantothenate:L-cysteine ligase, EC 6.3.2.5
   ATP + L-Cysteine + 4-phosphopantothenate → PPi + 2 H+ + AMP + (R)-4'-Phosphopantothenoyl-L-cysteine  (cytosol)
   Genes: CP048627_1_1305
   KEGG R04230; MetaNetX MNXR103120